AGORA2 Bacteroides sp 2 1 22: Peptide metabolism
Organism: Bacteroides sp 2 1 22
18 reactions and 5 genes.

1. Hydrolysis of L-alanyl-L-aspartate (ALAASP1c), EC 3.4.11.23
   L-alanyl-L-aspartate + H2O <-> L-alanine + L-aspartate  (cytosol)
   Genes: 469588.3.peg.1932 or 469588.3.peg.3235 or 469588.3.peg.4121 or 469588.3.peg.4545 or 469588.3.peg.931

2. Hydrolysis of L-alanyl-L-glutamine (ALAGLN1c), EC 3.4.11.23
   L-alanyl-L-glutamine + H2O <-> L-alanine + L-glutamine  (cytosol)
   Genes: 469588.3.peg.1932 or 469588.3.peg.3235 or 469588.3.peg.4121 or 469588.3.peg.4545 or 469588.3.peg.931

3. Hydrolysis of L-alanyl-L-glutamate (ALAGLU1c), EC 3.4.11.23
   L-alanyl-L-glutamate + H2O <-> L-alanine + L-glutamate  (cytosol)
   Genes: 469588.3.peg.1932 or 469588.3.peg.3235 or 469588.3.peg.4121 or 469588.3.peg.4545 or 469588.3.peg.931

4. Hydrolysis of L-alanylglycine (ALAGLY1c), EC 3.4.11.23
   L-alanylglycine + H2O <-> L-alanine + Glycine  (cytosol)
   Genes: 469588.3.peg.1932 or 469588.3.peg.3235 or 469588.3.peg.4121 or 469588.3.peg.4545 or 469588.3.peg.931

5. Hydrolysis of L-alanyl-L-histidine (ALAHIS1c), EC 3.4.11.23
   L-alanyl-L-histidine + H2O <-> L-alanine + L-histidine  (cytosol)
   Genes: 469588.3.peg.1932 or 469588.3.peg.3235 or 469588.3.peg.4121 or 469588.3.peg.4545 or 469588.3.peg.931

6. Hydrolysis of L-alanyl-L-leucine (ALALEU1c), EC 3.4.11.23
   L-alanyl-L-leucine + H2O <-> L-alanine + L-leucine  (cytosol)
   Genes: 469588.3.peg.1932 or 469588.3.peg.3235 or 469588.3.peg.4121 or 469588.3.peg.4545 or 469588.3.peg.931

7. Hydrolysis of L-alanyl-L-threonine (ALATHR1c), EC 3.4.11.23
   L-alanyl-L-threonine + H2O <-> L-alanine + L-threonine  (cytosol)
   Genes: 469588.3.peg.1932 or 469588.3.peg.3235 or 469588.3.peg.4121 or 469588.3.peg.4545 or 469588.3.peg.931

8. Hydrolysis of L-methionyl-L-alanine (METALA1c), EC 3.4.11.23
   H2O + L-methionyl-L-alanine <-> L-alanine + L-methionine  (cytosol)
   Genes: 469588.3.peg.1932 or 469588.3.peg.3235 or 469588.3.peg.4121 or 469588.3.peg.4545 or 469588.3.peg.931

9. Hydrolysis of Glycyl-L-methionine (GLYMET1c), EC 3.4.11.23
   Glycyl-L-methionine + H2O <-> Glycine + L-methionine  (cytosol)
   Genes: 469588.3.peg.1932 or 469588.3.peg.3235 or 469588.3.peg.4121 or 469588.3.peg.4545 or 469588.3.peg.931

10. Hydrolysis of Glycyl-L-asparagine (GLYASN1c), EC 3.4.11.23
   Glycyl-L-asparagine + H2O <-> L-asparagine + Glycine  (cytosol)
   Genes: 469588.3.peg.1932 or 469588.3.peg.3235 or 469588.3.peg.4121 or 469588.3.peg.4545 or 469588.3.peg.931

11. Hydrolysis of Glycyl-L-aspartate (GLYASP1c), EC 3.4.11.23
   Glycyl-L-aspartate + H2O <-> L-aspartate + Glycine  (cytosol)
   Genes: 469588.3.peg.1932 or 469588.3.peg.3235 or 469588.3.peg.4121 or 469588.3.peg.4545 or 469588.3.peg.931

12. Hydrolysis of Glycyl-L-glutamine (GLYGLN1c), EC 3.4.11.23
   Glycyl-L-glutamine + H2O <-> L-glutamine + Glycine  (cytosol)
   Genes: 469588.3.peg.1932 or 469588.3.peg.3235 or 469588.3.peg.4121 or 469588.3.peg.4545 or 469588.3.peg.931

13. Hydrolysis of Glycyl-L-glutamate (GLYGLU1c), EC 3.4.11.23
   Glycyl-L-glutamate + H2O <-> L-glutamate + Glycine  (cytosol)
   Genes: 469588.3.peg.1932 or 469588.3.peg.3235 or 469588.3.peg.4121 or 469588.3.peg.4545 or 469588.3.peg.931

14. Hydrolysis of Glycylleucine (GLYLEUHYDROc), EC 3.4.11.2
   Glycylleucine + H2O <-> Glycine + L-leucine  (cytosol)
   Genes: 469588.3.peg.1932 or 469588.3.peg.3235 or 469588.3.peg.4121 or 469588.3.peg.4545 or 469588.3.peg.931

15. Hydrolysis of Glycylphenylalanine (GLYPHEHYc), EC 3.4.11.2
   Glycylphenylalanine + H2O <-> Glycine + L-phenylalanine  (cytosol)
   Genes: 469588.3.peg.1932 or 469588.3.peg.3235 or 469588.3.peg.4121 or 469588.3.peg.4545 or 469588.3.peg.931

16. Hydrolysis of Prolylglycine (GLYPROPRO1c), EC 3.4.13.18
   Glycylproline + H2O <-> Glycine + L-proline  (cytosol)
   Genes: 469588.3.peg.1932 or 469588.3.peg.3235 or 469588.3.peg.4121 or 469588.3.peg.4545 or 469588.3.peg.931

17. Hydrolysis of Glycyl-L-tyrosine (GLYTYR1c), EC 3.4.11.23
   Glycyl-L-tyrosine + H2O <-> Glycine + L-tyrosine  (cytosol)
   Genes: 469588.3.peg.1932 or 469588.3.peg.3235 or 469588.3.peg.4121 or 469588.3.peg.4545 or 469588.3.peg.931

18. Gly-Cys aminopeptidase (AMPTASEGC)
   Gly-Cys + H2O -> L-cysteine + Glycine  (cytosol)
   Genes: 469588.3.peg.1932 or 469588.3.peg.3235 or 469588.3.peg.4121 or 469588.3.peg.4545 or 469588.3.peg.931

Genes: 469588.3.peg.1932, 469588.3.peg.3235, 469588.3.peg.4121, 469588.3.peg.4545, 469588.3.peg.931